Histidine metabolism in Citrobacter youngae ATCC 29220
Subsystem of AGORA 1.03 Citrobacter youngae ATCC 29220, a genome-scale metabolic model of Citrobacter youngae ATCC 29220. It holds 15 reactions and 12 genes.

1. ATP phosphoribosyltransferase (ATPPRT), EC 2.4.2.17
   ATP + 5-Phospho-alpha-D-ribose 1-diphosphate → Diphosphate + 1-(5-Phosphoribosyl)-ATP  (cytosol)
   Genes: 500640.5.peg.2150

2. phosphoribosyl-ATP pyrophosphatase (PRATPP), EC 3.6.1.31
   H2O + 1-(5-Phosphoribosyl)-ATP → H+ + Diphosphate + 1-(5-Phosphoribosyl)-AMP  (cytosol)
   Genes: 500640.5.peg.2157

3. phosphoribosyl-AMP cyclohydrolase (PRAMPC), EC 3.5.4.19
   H2O + 1-(5-Phosphoribosyl)-AMP → 1-(5-Phosphoribosyl)-5-[(5-phosphoribosylamino)methylideneamino]imidazole-4-carboxamide  (cytosol)
   Genes: 500640.5.peg.2157

4. 1-(5-phosphoribosyl)-5-[(5-phosphoribosylamino)methylideneamino)imidazole-4-carboxamide isomerase (PRMICI), EC 5.3.1.16
   1-(5-Phosphoribosyl)-5-[(5-phosphoribosylamino)methylideneamino]imidazole-4-carboxamide ⇌ 5-[(5-phospho-1-deoxyribulos-1-ylamino)methylideneamino]-1-(5-phosphoribosyl)imidazole-4-carboxamide  (cytosol)
   Genes: 500640.5.peg.2155

5. Imidazole-glycerol-3-phosphate synthase (IG3PS), EC 2.4.2.-, 4.1.3.-, 4.3.2.
   L-glutamine + 5-[(5-phospho-1-deoxyribulos-1-ylamino)methylideneamino]-1-(5-phosphoribosyl)imidazole-4-carboxamide → 5-Amino-1-(5-Phospho-D-ribosyl)imidazole-4-carboxamide + D-erythro-1-(Imidazol-4-yl)glycerol 3-phosphate + L-glutamate(1-) + H+  (cytosol)
   Genes: 500640.5.peg.2154 or 500640.5.peg.2753

6. imidazoleglycerol-phosphate dehydratase (IGPDH), EC 4.2.1.19
   D-erythro-1-(Imidazol-4-yl)glycerol 3-phosphate → H2O + 3-(Imidazol-4-yl)-2-oxopropyl phosphate  (cytosol)
   Genes: 500640.5.peg.2153

7. Histidinol-phosphate aminotransferase (EC 2.6.1.9) (HSTPTr)
   2-Oxoglutarate + L-Histidinol phosphate ⇌ L-glutamate(1-) + 3-(Imidazol-4-yl)-2-oxopropyl phosphate  (cytosol)
   Genes: 500640.5.peg.2152

8. histidinol-phosphatase (HISTP), EC 3.1.3.15
   H2O + L-Histidinol phosphate → L-Histidinol + phosphate  (cytosol)
   Genes: 500640.5.peg.2153

9. histidinol dehydrogenase (HISTD), EC 1.1.1.23
   H2O + L-Histidinol + 2 NAD+ → 3 H+ + L-histidine + 2 NADH  (cytosol)
   Genes: 500640.5.peg.2151

10. Histidase (HISD)
   L-histidine → Ammonium + Urocanate  (cytosol)
   Genes: 500640.5.peg.3277

11. Urocanase (URCN), EC 4.2.1.49
   H2O + Urocanate → 4-Imidazolone-5-propanoate  (cytosol)
   Genes: 500640.5.peg.3276

12. Imidazolonepropionase (IZPN), EC 3.5.2, 3.5.2.7
   4-Imidazolone-5-propanoate + H2O → N-Formimidoyl-L-glutamate + H+  (cytosol)
   Genes: 500640.5.peg.3273

13. formimidoylglutamase (FGLU), EC 3.5.3.8
   N-Formimidoyl-L-glutamate + H2O + H+ → Formamide + L-glutamate(1-)  (cytosol)
   Genes: 500640.5.peg.3274

14. L-histidinol:NAD+ oxidoreductase (HISTDOX)
   L-Histidinol + NAD+ ⇌ H+ + L-Histidinal + NADH  (cytosol)
   Genes: 500640.5.peg.2151

15. L-histidinal:NAD+ oxidoreductase (HISTLOX)
   H2O + L-Histidinal + NAD+ → 2 H+ + L-histidine + NADH  (cytosol)
   Genes: 500640.5.peg.2151